Propanoate metabolism in Streptococcus pneumoniae GA43264
Subsystem of AGORA2 Streptococcus pneumoniae GA43264, a genome-scale metabolic model of Streptococcus pneumoniae GA43264, version 2.01. It holds 3 reactions and 4 genes.

1. 2-Oxobutanoate formate lyase (OBTFL), EC 2.3.1.54
   2-Oxobutanoate + Coenzyme A => Formate + Propanoyl-CoA  (cytosol)
   Genes: CN16_RS05525 or CN16_RS04540
   MetaNetX MNXR3938

2. Phosphate acetyltransferase (PTA2), EC 2.3.1.8
   hydrogenphosphate + Propanoyl-CoA => Coenzyme A + Propanoyl phosphate  (cytosol)
   Genes: CN16_RS08855
   MetaNetX MNXR4501

3. Propionate kinase (PPAKr), EC 2.7.2.1
   ADP + Propanoyl phosphate <=> ATP + Propionate  (cytosol)
   Genes: CN16_RS13205
   MetaNetX MNXR4375

Genes: CN16_RS05525, CN16_RS04540, CN16_RS13205, CN16_RS08855